A KEGG organism pathway
Organism: Shewanella alkalitolerans (Prokaryotes > Bacteria > other Gammaproteobacteria > Shewanella) (part 2 of 3)
The steps and any description are KEGG's general ones. This genome's genes are matched to them by orthology.

[Reaction sequence 14]
Step 3: Phenylpyruvate <=> L-Phenylalanine. L-Phenylalanine + 2-Oxoglutarate <=> Phenylpyruvate + L-Glutamate (R00694, EC 2.6.1.1, 2.6.1.57, 2.6.1.9). Catalysed by aspartate aminotransferase: K0J45_09970; histidinol-phosphate aminotransferase: hisC; aromatic-amino-acid transaminase: K0J45_10185.

[Reaction sequence 15]
Step 1: L-Serine <=> O-Acetyl-L-serine. L-Serine + Acetyl-CoA <=> O-Acetyl-L-serine + CoA (R00586, EC 2.3.1.30). Catalysed by serine O-acetyltransferase: cysE (K0J45_11830).
Step 2: O-Acetyl-L-serine + Hydrogen sulfide <=> L-Cysteine. O-Acetyl-L-serine + Hydrogen sulfide <=> L-Cysteine + Acetate (R00897, EC 2.5.1.47). Catalysed by cysteine synthase: cysK (K0J45_12265).

[Reaction sequence 16 (genes listed for only part of it)]
Step 1: D-Glyceraldehyde 3-phosphate + Pyruvate <=> 1-Deoxy-D-xylulose 5-phosphate. Pyruvate + D-Glyceraldehyde 3-phosphate <=> 1-Deoxy-D-xylulose 5-phosphate + CO2 (R05636, EC 2.2.1.7). Catalysed by 1-deoxy-D-xylulose-5-phosphate synthase: dxs (K0J45_14230).
Step 2: 1-Deoxy-D-xylulose 5-phosphate <=> 2-C-Methyl-D-erythritol 4-phosphate. 2-C-Methyl-D-erythritol 4-phosphate + NADP+ <=> 1-Deoxy-D-xylulose 5-phosphate + NADPH + H+ (R05688, EC 1.1.1.267). Catalysed by 1-deoxy-D-xylulose-5-phosphate reductoisomerase: ispC (K0J45_13515).
Step 3: 2-C-Methyl-D-erythritol 4-phosphate <=> 4-(Cytidine 5'-diphospho)-2-C-methyl-D-erythritol. 2-C-Methyl-D-erythritol 4-phosphate + CTP <=> 4-(Cytidine 5'-diphospho)-2-C-methyl-D-erythritol + Diphosphate (R05633, EC 2.7.7.60). Catalysed by 2-C-methyl-D-erythritol 4-phosphate cytidylyltransferase: ispD (K0J45_06030).
Step 4: 4-(Cytidine 5'-diphospho)-2-C-methyl-D-erythritol <=> 2-Phospho-4-(cytidine 5'-diphospho)-2-C-methyl-D-erythritol. 4-(Cytidine 5'-diphospho)-2-C-methyl-D-erythritol + ATP <=> 2-Phospho-4-(cytidine 5'-diphospho)-2-C-methyl-D-erythritol + ADP (R05634, EC 2.7.1.148). Catalysed by 4-diphosphocytidyl-2-C-methyl-D-erythritol kinase: ispE (K0J45_14950).
Step 5: 2-Phospho-4-(cytidine 5'-diphospho)-2-C-methyl-D-erythritol <=> 2-C-Methyl-D-erythritol 2,4-cyclodiphosphate. 2-Phospho-4-(cytidine 5'-diphospho)-2-C-methyl-D-erythritol <=> 2-C-Methyl-D-erythritol 2,4-cyclodiphosphate + CMP (R05637, EC 4.6.1.12). Catalysed by 2-C-methyl-D-erythritol 2,4-cyclodiphosphate synthase: ispF (K0J45_06035).
Step 6: 2-C-Methyl-D-erythritol 2,4-cyclodiphosphate <=> 1-Hydroxy-2-methyl-2-butenyl 4-diphosphate. 2-C-Methyl-D-erythritol 2,4-cyclodiphosphate + 2 Reduced ferredoxin <=> 1-Hydroxy-2-methyl-2-butenyl 4-diphosphate + H2O + 2 Oxidized ferredoxin (R08689, EC 1.17.7.1). Catalysed by (E)-4-hydroxy-3-methylbut-2-enyl-diphosphate synthase: ispG (K0J45_06390). Alternatively: 1-Hydroxy-2-methyl-2-butenyl 4-diphosphate + H2O + Oxidized flavodoxin <=> 2-C-Methyl-D-erythritol 2,4-cyclodiphosphate + Reduced flavodoxin (R10859, EC 1.17.7.3). Catalysed by (E)-4-hydroxy-3-methylbut-2-enyl-diphosphate synthase: ispG.
Step 7: 1-Hydroxy-2-methyl-2-butenyl 4-diphosphate <=> Isopentenyl diphosphate. 1-Hydroxy-2-methyl-2-butenyl 4-diphosphate + 2 Reduced ferredoxin + 2 H+ <=> Isopentenyl diphosphate + 2 Oxidized ferredoxin + H2O (R05884, EC 1.17.7.4). Catalysed by 4-hydroxy-3-methylbut-2-en-1-yl diphosphate reductase: ispH (K0J45_05505).
Step 8: Isopentenyl diphosphate <=> Dimethylallyl diphosphate. Reaction R01123. No gene is listed for this step.

[Reaction sequence 17 (genes listed for only part of it)]
Step 1: L-Aspartate <=> 4-Phospho-L-aspartate. Reaction R00480 (lysC, thrA, K0J45_02655), as in step 1 of reaction sequence 11.
Step 2: 4-Phospho-L-aspartate <=> L-Aspartate 4-semialdehyde. Reaction R02291 (K0J45_11775), as in step 2 of reaction sequence 11.
Step 3: L-Aspartate 4-semialdehyde <=> (2S,4S)-4-Hydroxy-2,3,4,5-tetrahydrodipicolinate. L-Aspartate 4-semialdehyde + Pyruvate <=> (2S,4S)-4-Hydroxy-2,3,4,5-tetrahydrodipicolinate + H2O (R10147, EC 4.3.3.7). Catalysed by 4-hydroxy-tetrahydrodipicolinate synthase: dapA (K0J45_09430).
Step 4: (2S,4S)-4-Hydroxy-2,3,4,5-tetrahydrodipicolinate <=> 2,3,4,5-Tetrahydrodipicolinate. 2,3,4,5-Tetrahydrodipicolinate + NAD+ + H2O <=> (2S,4S)-4-Hydroxy-2,3,4,5-tetrahydrodipicolinate + NADH + H+ (R04198, EC 1.17.1.8). Catalysed by 4-hydroxy-tetrahydrodipicolinate reductase: dapB (K0J45_14585). Alternatively: 2,3,4,5-Tetrahydrodipicolinate + NADP+ + H2O <=> (2S,4S)-4-Hydroxy-2,3,4,5-tetrahydrodipicolinate + NADPH + H+ (R04199, EC 1.17.1.8). Catalysed by 4-hydroxy-tetrahydrodipicolinate reductase: dapB.
Step 5: 2,3,4,5-Tetrahydrodipicolinate <=> LL-2,6-Diaminoheptanedioate. Reaction R07613. No gene is listed for this step.
Step 6: LL-2,6-Diaminoheptanedioate <=> meso-2,6-Diaminoheptanedioate (R02735, EC 5.1.1.7). Catalysed by diaminopimelate epimerase: dapF (K0J45_01670).
Step 7: meso-2,6-Diaminoheptanedioate <=> L-Lysine. meso-2,6-Diaminoheptanedioate <=> L-Lysine + CO2 (R00451, EC 4.1.1.20). Catalysed by diaminopimelate decarboxylase: lysA (K0J45_01665).

[Reaction sequence 18 (genes listed for only part of it)]
Step 1: D-Ribulose 1,5-bisphosphate <=> 2-Phosphoglycolate + 3-Phospho-D-glycerate. Reaction R03140. No gene is listed for this step.
Step 2: 2-Phosphoglycolate <=> Glycolate. 2-Phosphoglycolate + H2O <=> Glycolate + Orthophosphate (R01334, EC 3.1.3.18). Catalysed by phosphoglycolate phosphatase: K0J45_01160, K0J45_08100.
Step 3: Glycolate + Oxygen <=> Glyoxylate + Hydrogen peroxide. Reaction R00475. No gene is listed for this step.
Step 4: Hydrogen peroxide <=> Oxygen. 2 Hydrogen peroxide <=> Oxygen + 2 H2O (R00009, EC 1.11.1.6). Catalysed by catalase: katB (K0J45_16355).
Step 5: From the product of step 3: Glyoxylate + L-Glutamate <=> 2-Oxoglutarate + Glycine. Glycine + 2-Oxoglutarate <=> Glyoxylate + L-Glutamate (R00372, EC 2.6.1.44). Catalysed by alanine-glyoxylate transaminase / serine-glyoxylate transaminase / serine-pyruvate transaminase: K0J45_01505.
* Alternative to step 5: Glyoxylate => Glycine. L-Alanine + Glyoxylate <=> Pyruvate + Glycine (R00369, EC 2.6.1.44). Catalysed by alanine-glyoxylate transaminase / serine-glyoxylate transaminase / serine-pyruvate transaminase: K0J45_01505.
Step 6: Glycine <=> L-Serine. 5,10-Methylenetetrahydrofolate + Glycine + H2O <=> Tetrahydrofolate + L-Serine (R00945, EC 2.1.2.1). Catalysed by glycine hydroxymethyltransferase: K0J45_05920.
Step 7: L-Serine + Glyoxylate <=> Hydroxypyruvate + Glycine (R00588, EC 2.6.1.45). Catalysed by alanine-glyoxylate transaminase / serine-glyoxylate transaminase / serine-pyruvate transaminase: K0J45_01505.
Step 8: Hydroxypyruvate <=> D-Glycerate. D-Glycerate + NAD+ <=> Hydroxypyruvate + NADH + H+ (R01388, EC 1.1.1.29). Catalysed by glycerate dehydrogenase: K0J45_04515.
Step 9: D-Glycerate <=> 3-Phospho-D-glycerate. Reaction R01514. No gene is listed for this step.
Step 10: From the product of step 7: Glycine <=> Ammonia. Glycine + Tetrahydrofolate + NAD+ <=> 5,10-Methylenetetrahydrofolate + Ammonia + CO2 + NADH + H+ (R01221, EC 1.4.1.27). Catalysed by glycine cleavage system P protein (glycine dehydrogenase): gcvP (K0J45_15725); dihydrolipoyl dehydrogenase: lpdA (K0J45_17555); glycine cleavage system T protein (aminomethyltransferase): gcvT (K0J45_15735); glycine cleavage system H protein: gcvH (K0J45_15730).

[Reaction sequence 19 (genes listed for only part of it)]
Step 1: L-Glutamyl-tRNA(Glu) <=> (S)-4-Amino-5-oxopentanoate. Reaction R04109 (hemA), as in step 2 of reaction sequence 1.
Step 2: (S)-4-Amino-5-oxopentanoate <=> 5-Aminolevulinate. Reaction R02272 (hemL), as in step 3 of reaction sequence 1.
Step 3: 5-Aminolevulinate <=> Porphobilinogen. Reaction R00036 (hemB), as in step 4 of reaction sequence 1.
Step 4: Porphobilinogen <=> Hydroxymethylbilane. Reaction R00084 (hemC), as in step 5 of reaction sequence 1.
Step 5: Hydroxymethylbilane <=> Uroporphyrinogen III. Reaction R03165 (K0J45_01640), as in step 6 of reaction sequence 1.
Step 6: Uroporphyrinogen III <=> Precorrin 2. 2 S-Adenosyl-L-methionine + Uroporphyrinogen III <=> 2 S-Adenosyl-L-homocysteine + Precorrin 2 (R03194, EC 2.1.1.107). Catalysed by uroporphyrin-III C-methyltransferase: cobA (K0J45_03430); uroporphyrin-III C-methyltransferase: K0J45_01635.
Step 7: Precorrin 2 <=> Sirohydrochlorin. Precorrin 2 + NAD+ <=> Sirohydrochlorin + NADH + H+ (R03947, EC 1.3.1.76). Catalysed by precorrin-2 dehydrogenase: K0J45_11895.
Step 8: Sirohydrochlorin <=> Siroheme. Reaction R02864. No gene is listed for this step.

[Reaction sequence 20]
Step 1: L-Valine <=> 3-Methyl-2-oxobutanoic acid. Reaction R01214 (K0J45_01425, K0J45_01490), as in step 5 of reaction sequence 2.
Step 2: 3-Methyl-2-oxobutanoic acid <=> 2-Dehydropantoate. 5,10-Methylenetetrahydrofolate + 3-Methyl-2-oxobutanoic acid + H2O <=> Tetrahydrofolate + 2-Dehydropantoate (R01226, EC 2.1.2.11). Catalysed by 3-methyl-2-oxobutanoate hydroxymethyltransferase: panB (K0J45_16095).
Step 3: 2-Dehydropantoate <=> (R)-Pantoate. (R)-Pantoate + NADP+ <=> 2-Dehydropantoate + NADPH + H+ (R02472, EC 1.1.1.169). Catalysed by 2-dehydropantoate 2-reductase: K0J45_14850.
Step 4: New starting compound: L-Aspartate <=> beta-Alanine. L-Aspartate <=> beta-Alanine + CO2 (R00489, EC 4.1.1.11). Catalysed by aspartate 1-decarboxylase: panP (K0J45_13045).
Step 5: (R)-Pantoate + beta-Alanine <=> Pantothenate. ATP + (R)-Pantoate + beta-Alanine <=> AMP + Diphosphate + Pantothenate (R02473, EC 6.3.2.1). Catalysed by pantoate--beta-alanine ligase: panC (K0J45_16100).

[Reaction sequence 21 (genes listed for only part of it)]
Step 1: Ammonia <=> L-Glutamine. ATP + L-Glutamate + Ammonia <=> ADP + Orthophosphate + L-Glutamine (R00253, EC 6.3.1.2). Catalysed by glutamine synthetase: K0J45_04925, glnA (K0J45_18240).
Step 2: L-Glutamine <=> Carbamoyl phosphate. 2 ATP + L-Glutamine + HCO3- + H2O <=> 2 ADP + Orthophosphate + L-Glutamate + Carbamoyl phosphate (R00575, EC 6.3.5.5). Catalysed by carbamoyl-phosphate synthase large subunit: carB (K0J45_14575); carbamoyl-phosphate synthase small subunit: carA (K0J45_14580).
Step 3: Carbamoyl phosphate <=> L-Citrulline. Carbamoyl phosphate + L-Ornithine <=> Orthophosphate + L-Citrulline (R01398, EC 2.1.3.3). Catalysed by ornithine carbamoyltransferase: K0J45_01080.
Step 4: L-Citrulline <=> N-(L-Arginino)succinate. ATP + L-Citrulline + L-Aspartate <=> AMP + Diphosphate + N-(L-Arginino)succinate (R01954, EC 6.3.4.5). Catalysed by argininosuccinate synthase: K0J45_01085.
Step 5: N-(L-Arginino)succinate <=> L-Arginine. N-(L-Arginino)succinate <=> Fumarate + L-Arginine (R01086, EC 4.3.2.1). Catalysed by argininosuccinate lyase: argH (K0J45_01090).
Step 6: L-Arginine <=> CO2 + Ammonia. Reaction R13308. No gene is listed for this step.

[Reaction sequence 22 (genes listed for only part of it)]
Step 1: D-Glucose 1-phosphate <=> ADP-glucose. ATP + D-Glucose 1-phosphate <=> Diphosphate + ADP-glucose (R00948, EC 2.7.7.27). Catalysed by glucose-1-phosphate adenylyltransferase: glgC (K0J45_05870).
Step 2: ADP-glucose <=> Amylose. ADP-glucose + Amylose <=> ADP + Amylose (R02421, EC 2.4.1.21). Catalysed by starch synthase: K0J45_05875.
Step 3: Amylose <=> Starch (R02110, EC 2.4.1.18). Catalysed by 1,4-alpha-glucan branching enzyme: glgB (K0J45_05855).
Step 4: Starch <=> Maltodextrin. Starch + n H2O <=> (n+1) Maltodextrin (R11261, EC 3.2.1.68). Catalysed by isoamylase: glgX (K0J45_05860).
Step 5: Maltodextrin <=> 1-alpha-D-[(1->4)-alpha-D-Glucosyl](n-1)-alpha-D-glucopyranoside. Reaction R01824. No gene is listed for this step.
Step 6: 1-alpha-D-[(1->4)-alpha-D-Glucosyl](n-1)-alpha-D-glucopyranoside <=> alpha,alpha-Trehalose. Reaction R11256. No gene is listed for this step.

[Reaction sequence 23 (genes listed for only part of it)]
Step 1: Dimethylallyl diphosphate + Isopentenyl diphosphate <=> Geranyl diphosphate. Dimethylallyl diphosphate + Isopentenyl diphosphate <=> Diphosphate + Geranyl diphosphate (R01658, EC 2.5.1.1). Catalysed by farnesyl diphosphate synthase: ispA (K0J45_14225).
Step 2: Geranyl diphosphate + Isopentenyl diphosphate <=> trans,trans-Farnesyl diphosphate. Geranyl diphosphate + Isopentenyl diphosphate <=> Diphosphate + trans,trans-Farnesyl diphosphate (R02003, EC 2.5.1.10). Catalysed by farnesyl diphosphate synthase: ispA.
Step 3: trans,trans-Farnesyl diphosphate + Isopentenyl diphosphate <=> Geranylgeranyl diphosphate. Reaction R02061. No gene is listed for this step.

[Further reactions]
* 3-Oxo-OPC8-CoA <=> OPC6-CoA. OPC6-CoA + Acetyl-CoA <=> CoA + 3-Oxo-OPC8-CoA (R07891, EC 2.3.1.16). Catalysed by acetyl-CoA acyltransferase: fadA (K0J45_00090), fadI (K0J45_12480), K0J45_14665.
* 3-Oxo-OPC6-CoA <=> OPC4-CoA. OPC4-CoA + Acetyl-CoA <=> CoA + 3-Oxo-OPC6-CoA (R07895, EC 2.3.1.16). Catalysed by acetyl-CoA acyltransferase: fadA, fadI, K0J45_14665.
* 3-Oxo-OPC4-CoA <=> (+)-7-Isojasmonic acid CoA. (+)-7-Isojasmonic acid CoA + Acetyl-CoA <=> CoA + 3-Oxo-OPC4-CoA (R07899, EC 2.3.1.16). Catalysed by acetyl-CoA acyltransferase: fadA, fadI, K0J45_14665.
* Acetyl-CoA <=> Acetoacetyl-CoA. 2 Acetyl-CoA <=> CoA + Acetoacetyl-CoA (R00238, EC 2.3.1.16, 2.3.1.9). Catalysed by acetyl-CoA C-acetyltransferase: K0J45_08465; acetyl-CoA acyltransferase: fadA, fadI, K0J45_14665.
* trans-Anhydromevalonate 5-phosphate <=> Isopentenyl phosphate. trans-Anhydromevalonate 5-phosphate <=> Isopentenyl phosphate + CO2 (R12895, EC 4.1.1.126). Catalysed by flavin prenyltransferase: K0J45_16145.
* D-Mannose 6-phosphate <=> D-Mannose 1-phosphate (R01818, EC 5.4.2.8). Catalysed by phosphomannomutase: K0J45_13090.
* Anthraniloyl-CoA <=> 2-Methylquinolin-4-ol. Anthraniloyl-CoA + 2 Malonyl-CoA <=> 2-Methylquinolin-4-ol + 3 CO2 + 3 CoA (R12049, EC 2.3.1.-). Catalysed by acyl carrier protein: K0J45_06935, acpP (K0J45_08145), K0J45_18015, K0J45_18020.
* Indoleglycerol phosphate <=> Indole. Indoleglycerol phosphate <=> Indole + D-Glyceraldehyde 3-phosphate (R02340, EC 4.2.1.20). Catalysed by tryptophan synthase alpha chain: trpA; tryptophan synthase beta chain: trpB.
* L-Methionine <=> S-Adenosyl-L-methionine. Orthophosphate + Diphosphate + S-Adenosyl-L-methionine <=> ATP + L-Methionine + H2O (R00177, EC 2.5.1.6). Catalysed by S-adenosylmethionine synthetase: metK (K0J45_03835), K0J45_17125.
* L-Tryptophan <=> 7-Chloro-L-tryptophan. L-Tryptophan + FADH2 + Cl- + Oxygen + H+ <=> 7-Chloro-L-tryptophan + FAD + 2 H2O (R09570, EC 1.14.19.9). Catalysed by tryptophan 7-halogenase: K0J45_05565, K0J45_11700.
* Prephenate <=> L-Arogenate. Oxaloacetate + L-Arogenate <=> L-Aspartate + Prephenate (R01731, EC 2.6.1.57). Catalysed by aromatic-amino-acid transaminase: K0J45_10185.
* L-Arogenate <=> L-Phenylalanine. L-Arogenate <=> L-Phenylalanine + H2O + CO2 (R00691, EC 4.2.1.51). Catalysed by chorismate mutase / prephenate dehydratase: K0J45_05355.
* L-Glutamate + L-Cysteine => gamma-L-Glutamyl-L-cysteine. ATP + L-Glutamate + L-Cysteine <=> ADP + Orthophosphate + gamma-L-Glutamyl-L-cysteine (R00894, EC 6.3.2.2). Catalysed by glutamate---cysteine ligase: gshA (K0J45_06160).
* trans,trans-Farnesyl diphosphate <=> di-trans,poly-cis-Undecaprenyl diphosphate. trans,trans-Farnesyl diphosphate + 8 Isopentenyl diphosphate <=> di-trans,poly-cis-Undecaprenyl diphosphate + 8 Diphosphate (R06447, EC 2.5.1.31). Catalysed by undecaprenyl diphosphate synthase: uppS (K0J45_13525).
* trans,trans-Farnesyl diphosphate <=> all-trans-Octaprenyl diphosphate. trans,trans-Farnesyl diphosphate + 5 Isopentenyl diphosphate <=> all-trans-Octaprenyl diphosphate + 5 Diphosphate (R09248, EC 2.5.1.90). Catalysed by octaprenyl-diphosphate synthase: ispB (K0J45_04420).
* Acyl-carrier protein + Malonyl-CoA <=> Malonyl-[acyl-carrier protein]. Malonyl-CoA + Acyl-carrier protein <=> CoA + Malonyl-[acyl-carrier protein] (R01626, EC 2.3.1.39). Catalysed by [acyl-carrier-protein] S-malonyltransferase: fabD (K0J45_08135).
* Acetyl-CoA <=> Malonyl-CoA. ATP + Acetyl-CoA + HCO3- <=> ADP + Orthophosphate + Malonyl-CoA (R00742, EC 6.4.1.2). Catalysed by acetyl-CoA carboxylase, biotin carboxylase subunit: accC (K0J45_17230); acetyl-CoA carboxylase biotin carboxyl carrier protein: accB (K0J45_17225).
* Acetate <=> Acetyl-CoA. ATP + Acetate + CoA <=> AMP + Diphosphate + Acetyl-CoA (R00235, EC 6.2.1.1). Catalysed by acetyl-CoA synthetase: acs (K0J45_07790).
* Propanoyl-CoA + Acetyl-CoA <=> 2-Methylacetoacetyl-CoA. Propanoyl-CoA + Acetyl-CoA <=> CoA + 2-Methylacetoacetyl-CoA (R00927, EC 2.3.1.16). Catalysed by acetyl-CoA acyltransferase: fadA, fadI, K0J45_14665.
* Acetaldehyde <=> Acetate. Acetaldehyde + NADP+ + H2O <=> Acetate + NADPH + H+ (R00711, EC 1.2.1.-). Catalysed by aldehyde dehydrogenase: K0J45_18340.
* Malonyl-CoA <=> Dodecanoyl-[acyl-carrier protein]. Malonyl-CoA + Acetyl-CoA <=> Dodecanoyl-[acyl-carrier protein] (R11671). Catalysed by 3-oxoacyl-[acyl-carrier protein] reductase: fabG (K0J45_08140), K0J45_08495, K0J45_18085; [acyl-carrier-protein] S-malonyltransferase: fabD.
* L-Aspartate <=> Oxaloacetate. L-Aspartate + 2-Oxoglutarate <=> Oxaloacetate + L-Glutamate (R00355, EC 2.6.1.1). Catalysed by aspartate aminotransferase: K0J45_09970.
* Oxaloacetate <=> Phosphoenolpyruvate. ATP + Oxaloacetate <=> ADP + Phosphoenolpyruvate + CO2 (R00341, EC 4.1.1.49). Catalysed by phosphoenolpyruvate carboxykinase (ATP): K0J45_18590.
* Pyruvate <=> Phosphoenolpyruvate. ATP + Pyruvate + H2O <=> AMP + Phosphoenolpyruvate + Orthophosphate (R00199, EC 2.7.9.2). Catalysed by pyruvate, water dikinase: ppsA (K0J45_07870).
* Pyruvate <=> Phosphoenolpyruvate. ATP + Pyruvate <=> ADP + Phosphoenolpyruvate (R00200, EC 2.7.1.40). Catalysed by pyruvate kinase: pyk (K0J45_10460).
* Pyruvate <=> Acetyl-CoA. Pyruvate + CoA + NAD+ <=> Acetyl-CoA + CO2 + NADH + H+ (R00209, EC 1.2.1.104). Catalysed by pyruvate dehydrogenase E1 component: aceE (K0J45_17565); dihydrolipoyl dehydrogenase: lpdA; pyruvate dehydrogenase E2 component (dihydrolipoyllysine-residue acetyltransferase): aceF (K0J45_17560).
* 4-Coumarate <=> 4-Hydroxystyrene. 4-Coumarate <=> 4-Hydroxystyrene + CO2 (R02952, EC 4.1.1.102). Catalysed by flavin prenyltransferase: K0J45_16145.
* Sinapyl alcohol <=> Syringyl lignin (R03919, EC 1.11.1.21). Catalysed by catalase-peroxidase: katG (K0J45_03615).
* L-Tyrosine <=> 3-(4-Hydroxyphenyl)pyruvate. L-Tyrosine + 2-Oxoglutarate <=> 3-(4-Hydroxyphenyl)pyruvate + L-Glutamate (R00734, EC 2.6.1.1, 2.6.1.57, 2.6.1.9). Catalysed by aspartate aminotransferase: K0J45_09970; histidinol-phosphate aminotransferase: hisC; aromatic-amino-acid transaminase: K0J45_10185.
* Coniferyl alcohol <=> Guaiacyl lignin (R02596, EC 1.11.1.21). Catalysed by catalase-peroxidase: katG.
* 4-Coumaryl alcohol <=> p-Hydroxyphenyl lignin (R04007, EC 1.11.1.21). Catalysed by catalase-peroxidase: katG.
* Dimethylallyl diphosphate <=> tRNA containing 6-isopentenyladenosine. Dimethylallyl diphosphate + tRNA adenine <=> Diphosphate + tRNA containing 6-isopentenyladenosine (R01122, EC 2.5.1.75). Catalysed by tRNA dimethylallyltransferase: miaA (K0J45_02895).
* Dimethylallyl diphosphate <=> 1-Hydroxy-2-methyl-2-butenyl 4-diphosphate. Dimethylallyl diphosphate + 2 Oxidized ferredoxin + H2O <=> 1-Hydroxy-2-methyl-2-butenyl 4-diphosphate + 2 Reduced ferredoxin + 2 H+ (R08210, EC 1.17.7.4). Catalysed by 4-hydroxy-3-methylbut-2-en-1-yl diphosphate reductase: ispH.
* L-Valine <=> 3-Methyl-2-oxobutanoic acid. L-Valine + Pyruvate <=> 3-Methyl-2-oxobutanoic acid + L-Alanine (R01215, EC 2.6.1.66). Catalysed by alanine-synthesizing transaminase: K0J45_09780.
* L-Valine <=> 3-Methyl-2-oxobutanoic acid. L-Valine + H2O + NAD+ <=> 3-Methyl-2-oxobutanoic acid + Ammonia + NADH + H+ (R01434, EC 1.4.1.9). Catalysed by leucine dehydrogenase: K0J45_07900.
* L-Isoleucine <=> (S)-3-Methyl-2-oxopentanoic acid. L-Isoleucine + NAD+ + H2O <=> (S)-3-Methyl-2-oxopentanoic acid + Ammonia + NADH + H+ (R02196, EC 1.4.1.9). Catalysed by leucine dehydrogenase: K0J45_07900.
* 2-Oxoglutarate <=> Succinyl-CoA. 2-Oxoglutarate + CoA + NAD+ <=> Succinyl-CoA + CO2 + NADH + H+ (R08549, EC 1.2.1.105). Catalysed by 2-oxoglutarate dehydrogenase E1 component: sucA (K0J45_08405); dihydrolipoyl dehydrogenase: lpdA; 2-oxoglutarate dehydrogenase E2 component (dihydrolipoamide succinyltransferase): odhB (K0J45_08410).
* L-Glutamate <=> 2-Oxoglutarate. 2 L-Glutamate + NADP+ <=> L-Glutamine + 2-Oxoglutarate + NADPH + H+ (R00114, EC 1.4.1.13). Catalysed by glutamate synthase (NADPH) large chain: gltB (K0J45_05155); glutamate synthase (NADPH) small chain: K0J45_05150.
* L-Glutamate <=> L-Glutamyl 5-phosphate. ATP + L-Glutamate <=> ADP + L-Glutamyl 5-phosphate (R00239, EC 2.7.2.11). Catalysed by glutamate 5-kinase: proB (K0J45_14625), proB (K0J45_15510).
* L-Glutamate <=> N-Acetyl-L-glutamate. Acetyl-CoA + L-Glutamate <=> CoA + N-Acetyl-L-glutamate (R00259, EC 2.3.1.1). Catalysed by amino-acid N-acetyltransferase: argA (K0J45_17850).
* N-Acetyl-L-glutamate <=> N-Acetyl-L-glutamate 5-phosphate. ATP + N-Acetyl-L-glutamate <=> ADP + N-Acetyl-L-glutamate 5-phosphate (R02649, EC 2.7.2.8). Catalysed by acetylglutamate kinase: argB (K0J45_01075).
* Uroporphyrinogen I <=> Coproporphyrinogen I. Uroporphyrinogen I <=> Coproporphyrinogen I + 4 CO2 (R04972, EC 4.1.1.37). Catalysed by uroporphyrinogen decarboxylase: hemE.
* Heme <=> Heme O. Heme + H2O + trans,trans-Farnesyl diphosphate <=> Heme O + Diphosphate (R07411, EC 2.5.1.141). Catalysed by heme o synthase: cyoE (K0J45_00585), cyoE (K0J45_01910).
* Heme O <=> Heme A. Heme O + H2O + 2 Acceptor <=> Heme A + 2 Reduced acceptor (R07412, EC 1.17.99.9). Catalysed by heme a synthase: K0J45_00590.
* 3-Phospho-D-glycerate <=> 3-Phospho-D-glyceroyl phosphate. ATP + 3-Phospho-D-glycerate <=> ADP + 3-Phospho-D-glyceroyl phosphate (R01512, EC 2.7.2.3). Catalysed by phosphoglycerate kinase: K0J45_03850.
* 3-Phospho-D-glycerate <=> 3-Phosphonooxypyruvate. 3-Phospho-D-glycerate + NAD+ <=> 3-Phosphonooxypyruvate + NADH + H+ (R01513, EC 1.1.1.95). Catalysed by D-3-phosphoglycerate dehydrogenase / 2-oxoglutarate reductase: serA (K0J45_16385).
* L-Serine <=> Pyruvate. L-Serine <=> Pyruvate + Ammonia (R00220, EC 4.3.1.17, 4.3.1.19). Catalysed by L-serine dehydratase: K0J45_03780, K0J45_08255; threonine dehydratase: ilvA (K0J45_01500).
* L-Serine <=> O-Phospho-L-serine. O-Phospho-L-serine + H2O <=> L-Serine + Orthophosphate (R00582, EC 3.1.3.3). Catalysed by phosphoserine phosphatase: serB (K0J45_14425).
* O-Phospho-L-serine <=> 3-Phosphonooxypyruvate. O-Phospho-L-serine + 2-Oxoglutarate <=> 3-Phosphonooxypyruvate + L-Glutamate (R04173, EC 2.6.1.52). Catalysed by phosphoserine aminotransferase: serC (K0J45_09965).
* L-Cystathionine <=> L-Homocysteine. L-Cystathionine + H2O <=> L-Homocysteine + Ammonia + Pyruvate (R01286, EC 4.4.1.13). Catalysed by cysteine-S-conjugate beta-lyase: K0J45_09030.
* L-Homocysteine <=> L-Methionine. 5-Methyltetrahydrofolate + L-Homocysteine <=> Tetrahydrofolate + L-Methionine (R00946, EC 2.1.1.13). Catalysed by 5-methyltetrahydrofolate--homocysteine methyltransferase: metH (K0J45_03630).
* 2-(2'-Methylthio)ethylmalic acid <=> 3-(2'-Methylthio)ethylmalic acid (R08620, EC 4.2.1.170). Catalysed by 3-isopropylmalate/(R)-2-methylmalate dehydratase large subunit: leuC.
* 2-Oxo-5-methylthiopentanoic acid <=> Homomethionine. 2-Oxo-5-methylthiopentanoic acid + L-Amino acid <=> Homomethionine + 2-Oxo acid (R08622, EC 2.6.1.-). Catalysed by branched-chain amino acid aminotransferase: K0J45_01425, K0J45_01490.
* L-Homocysteine <=> L-Methionine. 5-Methyltetrahydropteroyltri-L-glutamate + L-Homocysteine <=> Tetrahydropteroyltri-L-glutamate + L-Methionine (R04405, EC 2.1.1.14). Catalysed by 5-methyltetrahydropteroyltriglutamate--homocysteine methyltransferase: metE (K0J45_15360).
* D-Glycerate <=> 2-Phospho-D-glycerate. D-Glycerate + ATP <=> 2-Phospho-D-glycerate + ADP (R08572, EC 2.7.1.165). Catalysed by glycerate 2-kinase: K0J45_13040.
* 2-Phospho-D-glycerate <=> Phosphoenolpyruvate. 2-Phospho-D-glycerate <=> Phosphoenolpyruvate + H2O (R00658, EC 4.2.1.11). Catalysed by enolase 1/2/3: eno (K0J45_06020).
* 2-Phospho-D-glycerate <=> 3-Phospho-D-glycerate (R01518, EC 5.4.2.12). Catalysed by 2,3-bisphosphoglycerate-independent phosphoglycerate mutase: gpmM (K0J45_19495).
* Ammonia <=> L-Glutamine. L-Glutamine + H2O <=> L-Glutamate + Ammonia (R00256, EC 3.5.1.2, 6.3.5.5). Catalysed by glutaminase: glsB (K0J45_05640); carbamoyl-phosphate synthase large subunit: carB; carbamoyl-phosphate synthase small subunit: carA.
* L-Proline <=> (S)-1-Pyrroline-5-carboxylate. L-Proline + NAD+ <=> (S)-1-Pyrroline-5-carboxylate + NADH + H+ (R01248, EC 1.5.1.2). Catalysed by pyrroline-5-carboxylate reductase: proC (K0J45_05690), proC (K0J45_15520).
* L-Proline <=> (S)-1-Pyrroline-5-carboxylate. L-Proline + NADP+ <=> (S)-1-Pyrroline-5-carboxylate + NADPH + H+ (R01251, EC 1.5.1.2). Catalysed by pyrroline-5-carboxylate reductase: proC.
* L-Proline <=> (S)-1-Pyrroline-5-carboxylate. L-Proline + Quinone <=> (S)-1-Pyrroline-5-carboxylate + Hydroquinone (R01253, EC 1.5.5.2). Catalysed by RHH-type transcriptional regulator, proline utilization regulon repressor / proline dehydrogenase / delta 1-pyrroline-5-carboxylate dehydrogenase: putA (K0J45_03135).
* ATP + Glycerol <=> ADP + sn-Glycerol 3-phosphate (R00847, EC 2.7.1.30). Catalysed by glycerol kinase: glpK (K0J45_17790).
* Links Triacylglycerol and 1,2-Diacyl-sn-glycerol. Triacylglycerol + H2O <=> 1,2-Diacyl-sn-glycerol + Fatty acid (R02250, EC 3.1.1.3). Catalysed by triacylglycerol lipase: K0J45_17020.
* CDP-diacylglycerol <=> Phosphatidylserine. CDP-diacylglycerol + L-Serine <=> CMP + Phosphatidylserine (R01800, EC 2.7.8.8). Catalysed by CDP-diacylglycerol---serine O-phosphatidyltransferase: pssA (K0J45_10040); CDP-diacylglycerol---serine O-phosphatidyltransferase: pssA (K0J45_15160).
* Phosphatidylserine <=> Phosphatidylethanolamine. Phosphatidylserine <=> Phosphatidylethanolamine + CO2 (R02055, EC 4.1.1.65). Catalysed by phosphatidylserine decarboxylase: asd (K0J45_02815).

The pathway described above: Biosynthesis of secondary metabolites - Shewanella alkalitolerans
KEGG pathway shns01110
